# One carbon pool by folate - Methanothermobacter sp. KEPCO-1
KEGG pathway metk00670
Organism: Methanothermobacter sp. KEPCO-1 (Prokaryotes > Archaea > Methanobacteriota > Methanothermobacter)
Derived from the reference map by orthology, which does not show that the pathway is active here.
Only part of this genome's gene assignments is listed here.
Class: Metabolism > Metabolism of cofactors and vitamins

[Reactions]
* Tetrahydrofolate <=> 5,10-Methylenetetrahydrofolate. 5,10-Methylenetetrahydrofolate + Glycine + H2O <=> Tetrahydrofolate + L-Serine (R00945, EC 2.1.2.1). Catalysed by glycine hydroxymethyltransferase: FVF72_04680.
* L-Methionine => S-Adenosyl-L-methionine. Orthophosphate + Diphosphate + S-Adenosyl-L-methionine <=> ATP + L-Methionine + H2O (R00177, EC 2.5.1.6). Catalysed by S-adenosylmethionine synthetase: FVF72_04700.
* 5,10-Methylenetetrahydrofolate <=> Dihydrofolate. dUMP + 5,10-Methylenetetrahydrofolate <=> Dihydrofolate + dTMP (R02101, EC 2.1.1.45). Catalysed by thymidylate synthase: FVF72_07675.

[Other genes on the map]
* FVF72_03400: dihydrolipoyl dehydrogenase [K00382; EC 1.8.1.4]
